One subsystem of Gut microbiome atlas model msp_0140, a genome-scale metabolic model of Klebsiella oxytoca (metagenomic species pangenome msp_0140): 30 reactions.
The model file names no subsystems; reactions are grouped by the subsystem or pathway that their identifiers have in BiGG, VMH, KEGG or MetaCyc, so a group may be only a fragment of its pathway.

1. serine O-acetyltransferase, EC 2.3.1.30
   Acetyl-CoA + L-Serine => CoA + O-Acetyl-L-serine  (cytosol)

2. O3-Acetyl-L-serine acetate-lyase (adding hydrogen sulfide), EC 2.5.1.47, 2.5.1.65, 4.2.99.8
   H2S + O-Acetyl-L-serine => Acetate + H+ + L-Cysteine  (cytosol)

3. O-Acetyl-L-homoserine succinate-lyase (adding cysteine), EC 2.5.1.49, 4.2.99.9
   L-Cysteine + O-Acetyl-L-homoserine <=> Acetate + Cystathionine  (cytosol)

4. L-Cysteine L-homocysteine-lyase (deaminating), EC 4.1.99.1, 4.4.1.1, 4.4.1.8
   H2O + L-Cysteine => NH3 + Pyruvate + H2S  (cytosol)

5. L-Cystine Lysteine-lyase (deaminating), EC 4.4.1.1, 4.4.1.8
   H2O + L-Cystine <=> NH3 + Pyruvate + Thiocysteine  (cytosol)

6. O-Acetyl-L-homoserine acetate-lyase (adding methanethiol), EC 2.5.1.49, 4.2.99.8, 4.2.99.10
   H2S + O-Acetyl-L-homoserine => Acetate + H+ + Homocysteine  (cytosol)

7. 5-Methyltetrahydrofolate:L-homocysteine S-methyltransferase, EC 2.1.1.13, 2.1.1.14
   5-Methyltetrahydrofolate + Homocysteine => L-Methionine + Tetrahydrofolate  (cytosol)

8. ATP:L-methione S-adenosyltransferase, EC 2.5.1.6
   H2O + ATP + L-Methionine <=> Phosphate + PPi + S-Adenosyl-L-methionine  (cytosol)

9. S-Adenosyl-L-methionine carboxy-lyase, EC 4.1.1.50
   S-Adenosyl-L-methionine + H+ => CO2 + S-Adenosylmethioninamine  (cytosol)

10. S-Adenosylmethioninamine:putrescine 3-aminopropyltransferase, EC 2.5.1.16
   Putrescine + S-Adenosylmethioninamine => H+ + 5-Methylthioadenosine + Spermidine  (cytosol)

11. Methylthioadenosine methylthioribohydrolase, EC 3.2.2.16, 3.2.2.9
   H2O + 5-Methylthioadenosine <=> Adenine + 5-Methylthio-D-ribose  (cytosol)

12. S-Adenosyl-L-homocysteine homocysteinylribohydrolase, EC 3.2.2.9
   H2O + S-Adenosyl-homocysteine <=> Adenine + S-Ribosylhomocysteine  (cytosol)

13. ATP:S5-methyl-5-thio-D-ribose 1-phosphotransferase, EC 2.7.1.100
   ATP + 5-Methylthio-D-ribose => ADP + methylthioribose-1-phosphate  (cytosol)

14. 5-Methylthio-5-deoxy-D-ribose-1-phosphate ketol-isomerase, EC 5.3.1.23
   methylthioribose-1-phosphate <=> methylthioribulose-1-phosphate  (cytosol)

15. S-Methyl-5-thio-D-ribulose-1-phosphate hydro-lyase, EC 4.2.1.109
   methylthioribulose-1-phosphate => H2O + 2,3-diketo5-methylthio-1-phosphopentane  (cytosol)

16. S-Adenosyl-L-methionine:DNA (cytosine-5-)-methyltransferase, EC 2.1.1.37
   S-Adenosyl-L-methionine + DNA cytosine => S-Adenosyl-homocysteine + H+ + DNA 5-methylcytosine  (cytosol)

17. L-Methionine methanethiol-lyase (deaminating), EC 4.4.1.11
   H2O + L-Methionine <=> NH3 + 2-Oxobutyrate + MTTL  (cytosol)

18. 2-keto-4-methylthiobutyrate transamination, EC 2.6.1.5, 2.6.1.57
   L-Glutamate + 4-methylthio 2-oxobutyrate <=> 2-Oxoglutarate + L-Methionine  (cytosol)

19. L-Cysteine:2-oxoglutarate aminotransferase, EC 2.6.1.3, 2.6.1.1
   2-Oxoglutarate + L-Cysteine <=> L-Glutamate + Mercaptopyruvate  (cytosol)

20. L-Cysteate:2-oxoglutarate aminotransferase, EC 2.6.1.1
   2-Oxoglutarate + L-Cysteate <=> L-Glutamate + 3-Sulfopyruvate  (cytosol)

21. 3-Sulfino-L-alanine:2-oxoglutarate aminotransferase, EC 2.6.1.1
   L-Glutamate + 3-Sulfinopyruvate => 2-Oxoglutarate + 3-Sulfinoalanine  (cytosol)

22. 3-Sulfino-L-alanine 4-carboxy-lyase, EC 4.1.1.12
   H+ + 3-Sulfinoalanine <=> L-Alanine + Sulfur dioxide  (cytosol)

23. (R)-2-hydroxyacid:NAD+ oxidoreductase, EC 1.1.1.272
   NADH + H+ + 3-Sulfopyruvate => NAD + (2R)-3-Sulfolactate  (cytosol)

24. 3-Mercaptolactate:NAD+ oxidoreductase, EC 1.1.1.27
   NADH + H+ + Mercaptopyruvate => NAD + 3-Mercaptolactate  (cytosol)

25. O-Succinyl-L-homoserine succinate-lyase (adding cysteine), EC 2.5.1.48, 4.2.99.9, 2.5.1.-
   H2S + O-Succinyl-L-homoserine => Succinate + H+ + Homocysteine  (cytosol)

26. L-Serine hydro-lyase (deaminating), EC 4.3.1.17
   L-Serine <=> H2O + Dehydroalanine  (cytosol)

27. Acetyl-CoA:L-homoserine O-acetyltransferase, EC 2.3.1.31
   Acetyl-CoA + L-Homoserine => CoA + O-Acetyl-L-homoserine  (cytosol)

28. O-Acetyl-L-homoserine acetate-lyase (adding methanethiol), EC 2.5.1.49
   H2S2O3 + O-Acetyl-L-homoserine + trdrd => Acetate + Sulfite + Homocysteine + trdox  (cytosol)

29. Succinyl-CoA:L-homoserine O-succinyltransferase, EC 2.3.1.46
   Succinyl-CoA + L-Homoserine => CoA + O-Succinyl-L-homoserine  (cytosol)

30. O-Succinyl-L-homoserine succinate-lyase (adding cysteine), EC 2.5.1.48, 4.2.99.9
   H2O + O-Succinyl-L-homoserine => NH3 + Succinate + H+ + 2-Oxobutyrate  (cytosol)

Subsystem: Cysteine and methionine metabolism